One subsystem of blankName (saracardoso/Metabolic_Models), a genome-scale metabolic model of Homo sapiens: 455 reactions and 65 genes (part 3 of 3).

304. RE3120R, EC 1.2.1.48
   (5Z,8Z,11Z,14Z,17Z)-eicosapentaenoyl-CoA + H+ + malonyl-CoA -> CO2 + CoA + 3-oxo-docosa-7,10,13,16,19-all-cis-pentaenoyl-CoA  (endoplasmic reticulum)
   Genes: ELOVL5 or ELOVL1 or ELOVL6 or ELOVL2
   Evidence: PMID 10970790 Closed in the default model.

305. RE3121R, EC 6.2.1.24
   H+ + NADPH + 3-oxo-docosa-7,10,13,16,19-all-cis-pentaenoyl-CoA -> NADP+ + 3(S)-hydroxy-docosa-7,10,13,16,19-all-cis-pentaenoyl-CoA  (endoplasmic reticulum)
   Genes: ELOVL1
   Evidence: PMID 10970790 Closed in the default model.

306. RE3122R, EC 1.2.1.48
   3(S)-hydroxy-docosa-7,10,13,16,19-all-cis-pentaenoyl-CoA -> H2O + 2-trans-7,10,13,16,19-all-cis-docosahexaenoyl-CoA  (endoplasmic reticulum)
   Genes: ELOVL1
   Evidence: PMID 10970790 Closed in the default model.

307. RE3119R, EC 1.14.11.18
   H+ + NADPH + 2-trans-7,10,13,16,19-all-cis-docosahexaenoyl-CoA -> (7Z,10Z,13Z,16Z,19Z)-docosapentaenoyl-CoA + NADP+  (endoplasmic reticulum)
   Genes: ELOVL1
   Evidence: PMID 10970790 Closed in the default model.

308. RE3147C
   (4Z,7Z,10Z,13Z,16Z,19Z)-docosahexaenoyl-CoA + 3 H+ + NADPH <-> (7Z,10Z,13Z,16Z)-docosatetraenoyl-CoA + NADP+  (cytosol)
   Evidence: PMID 10970790

309. RE3148C
   (7Z,10Z,13Z,16Z)-docosatetraenoyl-CoA + malonyl-CoA -> 3-oxo-tetracosa-9,12,15,18,21-all-cis-pentaenoyl-CoA + CO2 + CoA + H+  (cytosol)
   Genes: ELOVL5 or ELOVL4 or ELOVL6 or ELOVL2
   Evidence: PMID 10970790

310. RE3147R
   (4Z,7Z,10Z,13Z,16Z,19Z)-docosahexaenoyl-CoA + 3 H+ + NADPH -> (7Z,10Z,13Z,16Z)-docosatetraenoyl-CoA + NADP+  (endoplasmic reticulum)
   Genes: ELOVL1
   Evidence: PMID 10970790 Closed in the default model.

311. RE3161R
   H+ + linoleoyl-CoA + malonyl-CoA -> CO2 + CoA + 3-oxoeicosa-cis,cis-11,14-dienoyl-CoA  (endoplasmic reticulum)
   Genes: ELOVL5 or ELOVL1 or ELOVL6 or ELOVL2
   Evidence: PMID 10970790 Closed in the default model.

312. RE3162R
   H+ + NADPH + 3-oxoeicosa-cis,cis-11,14-dienoyl-CoA -> NADP+ + (3S)-hydroxy-eicosa-cis,cis-11,14-dienoyl-CoA  (endoplasmic reticulum)
   Genes: ELOVL1
   Evidence: PMID 10970790 Closed in the default model.

313. RE3163R
   (3S)-hydroxy-eicosa-cis,cis-11,14-dienoyl-CoA -> H2O + trans,cis,cis-2,11,14-eicosatrienoyl-CoA  (endoplasmic reticulum)
   Genes: ELOVL1
   Evidence: PMID 10970790 Closed in the default model.

314. RE3164R
   H+ + NADPH + trans,cis,cis-2,11,14-eicosatrienoyl-CoA -> (11Z,14Z)-eicosadienoyl-CoA + NADP+  (endoplasmic reticulum)
   Genes: ELOVL1
   Evidence: PMID 10970790 Closed in the default model.

315. RE3165R
   dihomo-gamma-linolenoyl-CoA + H+ + malonyl-CoA -> CO2 + CoA + 3-oxo-docosa-cis,cis,cis-10,13,16-trienoyl-CoA  (endoplasmic reticulum)
   Genes: ELOVL5 or ELOVL1 or ELOVL6 or ELOVL2
   Evidence: PMID 10970790 Closed in the default model.

316. RE3166R, EC 6.2.1.3
   H+ + NADPH + 3-oxo-docosa-cis,cis,cis-10,13,16-trienoyl-CoA -> NADP+ + 3(S)-hydroxy-10,13,16-all-cis-docosatrienoyl-CoA  (endoplasmic reticulum)
   Genes: ELOVL1
   Evidence: PMID 10970790 Closed in the default model.

317. RE3167R, EC 1.3.1.70
   3(S)-hydroxy-10,13,16-all-cis-docosatrienoyl-CoA -> H2O + trans,cis,cis,cis-2,10,13,16-docosatetraenoyl-CoA  (endoplasmic reticulum)
   Genes: ELOVL1
   Evidence: PMID 10970790 Closed in the default model.

318. RE3168R, EC 2.3.1.16
   H+ + NADPH + trans,cis,cis,cis-2,10,13,16-docosatetraenoyl-CoA -> 10,13,16-docosatrienoyl-CoA + NADP+  (endoplasmic reticulum)
   Genes: ELOVL1
   Evidence: PMID 10970790 Closed in the default model.

319. Transport of 2-Methylcrotonoyl Coenzyme A into Cytosol
   tiglyl-CoA [mitochondria] <-> tiglyl-CoA [cytosol]
   Genes: DBI
   Evidence: PMID 20511713, 11859412, 16908521, 8001684
   MetaNetX MNXR94807

320. Transport of (R)-3-Hydroxybutanoyl Coenzyme A into Cytosol
   (R)-3-hydroxybutanoyl-CoA [mitochondria] <-> (R)-3-hydroxybutanoyl-CoA [cytosol]
   Genes: DBI
   Evidence: PMID 20511713, 11859412, 16908521, 8001684
   MetaNetX MNXR94892

321. Transport of Decenoyl Carnitine into Extra Cellular Space
   Decenoyl Carnitine [cytosol] -> Decenoyl Carnitine [extracellular]
   Evidence: PMID 19720082 Closed in the default model.

322. Transport of Butyryl Carnitine into the Extra Cellular Space, EC 1.1.1.62
   O-butanoylcarnitine [cytosol] -> O-butanoylcarnitine [extracellular]
   Evidence: PMID 19720082
   MetaNetX MNXR96415 Closed in the default model.

323. Transport of Octenoyl Carnitine into the Extra Cellular Space
   Octenoyl Carnitine [cytosol] -> Octenoyl Carnitine [extracellular]
   Evidence: PMID 12828998 Closed in the default model.

324. Transport of Octanoyl Carnitine into the Extra Cellular Space
   L-octanoylcarnitine [cytosol] -> L-octanoylcarnitine [extracellular]
   Evidence: PMID 19720082
   MetaNetX MNXR96429 Closed in the default model.

325. Transport of Decanoate (N-C10:0) into the E.R. by Diffusion
   decanoic acid [cytosol] -> decanoic acid [endoplasmic reticulum]
   Evidence: PMID 20086080, 16829065, 19801636, 10446294
   MetaNetX MNXR97181 Closed in the default model.

326. Fatty Acid Omega Oxidation (Mc10->W-Ohmc10), Endoplasmatic Reticulum
   H+ + NADPH + O2 + decanoic acid -> H2O + NADP+ + W-Hydroxydecanoicacid  (endoplasmic reticulum)
   Genes: CYP4F2 and CYP4F3
   MetaNetX MNXR99380 Closed in the default model.

327. Transport of W-Hydroxydecanoic Acid by Diffusion
   W-Hydroxydecanoicacid [endoplasmic reticulum] -> W-Hydroxydecanoicacid [cytosol]
   Evidence: PMID 10331655, 11478366
   MetaNetX MNXR102185 Closed in the default model.

328. Fatty Acid Omega Oxidation (W-Ohmc10->Dc10)
   H2O + 2 NAD+ + W-Hydroxydecanoicacid -> 3 H+ + 2 NADH + Sebacicacid  (cytosol)
   Genes: ALDH3A2 and ADH5
   MetaNetX MNXR99381 Closed in the default model.

329. Activation of Sebacic Acidd
   ATP + CoA + Sebacicacid -> AMP + PPi + Sebacoyl Coenzyme A  (cytosol)
   Evidence: PMID 16103133
   MetaNetX MNXR104305 Closed in the default model.

330. Transport of Sebacic Acid into Cytosol (Diffusion)
   Sebacicacid [peroxisome] <-> Sebacicacid [cytosol]
   Evidence: PMID 20086080, 16829065, 19801636, 10446294
   MetaNetX MNXR104306

331. Transport of Dodecenoyl Carnitine into Extra Cellular Space
   Dodecenoyl Carnitine [cytosol] -> Dodecenoyl Carnitine [extracellular]
   Evidence: PMID 20026021 Closed in the default model.

332. Transport of Decadienoyl Carnitine into the Extra Cellular Space
   Decadienoyl Carnitine [cytosol] -> Decadienoyl Carnitine [extracellular]
   Evidence: PMID 21215187 Closed in the default model.

333. Absorption Or Uptake of 13-Docosenoic Acid into Cells
   ATP [cytosol] + cis-erucic acid [extracellular] + CoA [cytosol] -> AMP [cytosol] + PPi [cytosol] + 13-Docosenoyl Coenzyme A [cytosol]
   Genes: SLC27A5 or SLC27A6 or SLC27A1 or SLC27A2 or SLC27A3 or SLC27A4
   Evidence: PMID 16868315, 17901542, 16357361, 17495600 Closed in the default model.

334. Transport of Docosanoic Acid by Diffusion
   behenic acid [cytosol] -> behenic acid [endoplasmic reticulum]
   Evidence: PMID 10331655, 11478365 Closed in the default model.

335. Fatty Acid Omega Oxidation by Hydroxylases (C22->C22Dc), Endoplasmatic Reticulum
   behenic acid + 2 H+ + 3 NADPH + 3 O2 -> 4 H2O + 3 NADP+ + Docosanedioicacid  (endoplasmic reticulum)
   Genes: CYP4F2 and CYP4F3
   Evidence: PMID 15716582, 19783438 Closed in the default model.

336. Transport of Docosanedioic Acid by Diffusion
   Docosanedioicacid [endoplasmic reticulum] -> Docosanedioicacid [cytosol]
   Evidence: PMID 10331655, 11478366 Closed in the default model.

337. Excretion of Docosanedioic Acid
   Docosanedioicacid [cytosol] -> Docosanedioicacid [extracellular]
   Evidence: PMID 15716582 Closed in the default model.

338. Fatty Acid Omega Oxidation (C22->W-Ohc22), Endoplasmatic Reticulum
   behenic acid + NADPH + O2 -> H2O + NADP+ + W-Hydroxydocosanoicacid  (endoplasmic reticulum)
   Genes: CYP4F2 and CYP4F3
   Evidence: PMID 15716582, 19783438 Closed in the default model.

339. Transport of W-Hydroxydocosanoic Acid by Diffusion
   W-Hydroxydocosanoicacid [endoplasmic reticulum] -> W-Hydroxydocosanoicacid [cytosol]
   Evidence: PMID 10331655, 11478366 Closed in the default model.

340. Fatty Acid Omega Oxidation (W-Ohc22->C22Dc)
   H2O + 2 NAD+ + W-Hydroxydocosanoicacid -> 2 H+ + 2 NADH + Docosanedioicacid  (cytosol)
   Genes: ALDH3A2 and ADH5
   Evidence: PMID 15716582 Closed in the default model.

341. Fatty Acid Beta Oxidation (C10:1->C8:0), Peroxisomal
   (2E)-decenoyl-CoA + CoA + H2O + NAD+ -> acetyl-CoA + H+ + NADH + octanoyl-CoA  (peroxisome)
   Genes: ACAA1 and EHHADH and HSD17B4
   Evidence: PMID 20558530

342. Fatty Acid Beta Xoidation (C12:1->C10), Peroxisomal
   (2E)-dodecenoyl-CoA + CoA + H2O + NAD+ -> acetyl-CoA + decanoyl-CoA + H+ + NADH  (peroxisome)
   Genes: ACAA1 and EHHADH and HSD17B4
   Evidence: PMID 10709653, 11296696, 11330072, 16766224

343. Fatty Acid Alpha Oxidation (2-Hydroxyphytanoyl Coenzyme A) (NADP), Peroxisomal
   2-hydroxyphytanoyl-CoA + H2O + NADP+ -> formyl-CoA + 2 H+ + NADPH + pristanic acid  (peroxisome)
   Genes: ALDH3A2 and HACL1
   Evidence: PMID 11356164, 8144536
   MetaNetX MNXR99292

344. Fatty Acid Alpha Oxidation (2-Hydroxyphytanoyl Coenzyme A) (NAD), Peroxisomal
   2-hydroxyphytanoyl-CoA + H2O + NAD+ -> formyl-CoA + 2 H+ + NADH + pristanic acid  (peroxisome)
   Genes: ALDH3A2 and HACL1
   Evidence: PMID 11591435
   MetaNetX MNXR99293 Closed in the default model.

345. Fatty Acid Omega Oxidation (C16->W-Ohc16), Endoplasmatic Reticulum
   H+ + NADPH + O2 + palmitate -> H2O + NADP+ + 16-hydroxyhexadecanoic acid  (endoplasmic reticulum)
   Genes: CYP4F2 and CYP4F3
   Evidence: PMID 4703570, 9827430, 15060085 Closed in the default model.

346. Transport of W-Hydroxypalmitic Acid by Diffusion
   16-hydroxyhexadecanoic acid [endoplasmic reticulum] -> 16-hydroxyhexadecanoic acid [cytosol]
   Evidence: PMID 10331655, 11478366 Closed in the default model.

347. Fatty Acid Omega Oxidation (W-Ohc16->C16Dc)
   16-hydroxyhexadecanoic acid + H2O + 2 NAD+ -> 3 H+ + 2 NADH + Hexadecanediocacid  (cytosol)
   Genes: ALDH3A2 and ADH5
   Evidence: PMID 15060085, 4062873

348. Transport of Hexadecanedioc Acid by Diffusion
   Hexadecanediocacid [cytosol] -> Hexadecanediocacid [endoplasmic reticulum]
   Evidence: PMID 10331655, 11478366 Closed in the default model.

349. Fatty Acid Activation (C16Dc), Endoplasmatic Reticulum
   ATP + CoA + Hexadecanediocacid -> AMP + PPi + Hexadecanedioyl Coenzyme A  (endoplasmic reticulum)
   Genes: ACSL5
   Evidence: PMID 15060085, 4062873 Closed in the default model.

350. Transport of Hexadecanedioyl Coa
   Hexadecanedioyl Coenzyme A [endoplasmic reticulum] <-> Hexadecanedioyl Coenzyme A [cytosol]
   Genes: DBI
   Evidence: PMID 20511713, 11859412, 16908521, 8001684

351. Transport of Hexadecanedioyl Coa
   Hexadecanedioyl Coenzyme A [endoplasmic reticulum] -> Hexadecanedioyl Coenzyme A [peroxisome]
   Genes: DBI
   Evidence: PMID 20511713, 11859412, 16908521, 8001684

352. Fatty Acid Beta Oxidation (C16Dc->C14Dc), Peroxisomal
   CoA + H2O + NAD+ + O2 + Hexadecanedioyl Coenzyme A -> acetyl-CoA + H+ + H2O2 + NADH + Tetradecanedioyl Coenzyme A  (peroxisome)
   Genes: ACAA1 and EHHADH and HSD17B4 and ACOX1
   Evidence: PMID 15060085, 9827430

353. Fatty Acid Beta Oxidation (C14Dc->C12Dc), Peroxisomal
   CoA + H2O + NAD+ + O2 + Tetradecanedioyl Coenzyme A -> acetyl-CoA + H+ + H2O2 + NADH + Dodecanedioyl Coenzyme A  (peroxisome)
   Genes: ACAA1 and EHHADH and HSD17B4 and ACOX1
   Evidence: PMID 15060085, 9827430, 12651823

354. Thioesterification of Dodecanedioyl Coenzyme A for Release into Cytosol
   H2O + Dodecanedioyl Coenzyme A -> CoA + H+ + Dodecanedioic Acid  (peroxisome)
   Genes: ACOT8
   Evidence: PMID 15007068, 18538142, 16141203

355. Transport of Dodecanedioic Acid by Diffusion
   Dodecanedioic Acid [peroxisome] <-> Dodecanedioic Acid [cytosol]
   Evidence: PMID 20086080, 16829065, 19801636, 10446294

356. Activation of Dodecanedioic Acid
   ATP + CoA + Dodecanedioic Acid -> AMP + PPi + Dodecanedioyl Coenzyme A  (cytosol)
   Evidence: PMID 16103133 Closed in the default model.

357. Fatty Acid Beta Oxidation (C12Dc->C10Dc), Peroxisomal
   CoA + H2O + NAD+ + O2 + Dodecanedioyl Coenzyme A -> acetyl-CoA + H+ + H2O2 + NADH + Sebacoyl Coenzyme A  (peroxisome)
   Genes: ACAA1 and EHHADH and HSD17B4 and ACOX1
   Evidence: PMID 15060085, 9827430, 20543534

358. Fatty Acid Beta Oxidation (C10Dc->C8Dc)
   CoA + H2O + NAD+ + O2 + Sebacoyl Coenzyme A -> acetyl-CoA + H+ + H2O2 + NADH + Suberyl Coenzyme A  (peroxisome)
   Genes: ACAA1 and EHHADH and HSD17B4 and ACOX1
   Evidence: PMID 15060085, 9827430

359. Fatty Acid Beta Oxidation (C8Dc->C6Dc), Peroxisomal
   CoA + H2O + NAD+ + O2 + Suberyl Coenzyme A -> acetyl-CoA + H+ + H2O2 + NADH + Adipoyl Coenzyme A  (peroxisome)
   Genes: ACAA1 and EHHADH and HSD17B4 and ACOX1
   Evidence: PMID 15060085, 9827430

360. Production of Adipoyl Carnitine
   L-carnitine + Adipoyl Coenzyme A -> CoA + Adipoyl Carnitine  (peroxisome)
   Genes: CROT
   Evidence: PMID 15060085, 18264800, 20560540
   MetaNetX MNXR95475 Closed in the default model.

361. Transport of Adipoyl Carnitine into Cytosol
   Adipoyl Carnitine [peroxisome] -> Adipoyl Carnitine [cytosol]
   Genes: SLC25A20
   Evidence: PMID 18264800
   MetaNetX MNXR96424 Closed in the default model.

362. Thioesterification of Adipoyl Coenzyme A for Release into Cytosol
   H2O + Adipoyl Coenzyme A -> CoA + H+ + Adipic Acid  (peroxisome)
   Genes: ACOT8
   Evidence: PMID 15007068, 18538142, 16141203
   MetaNetX MNXR95476

363. Transport into Cytosol (Diffusion)
   Adipic Acid [peroxisome] <-> Adipic Acid [cytosol]
   Evidence: PMID 20086080, 16829065, 19801636, 10446294
   MetaNetX MNXR95474

364. Activation of Adipic Acid for Formation of Adipoyl Carnitine
   ATP + CoA + Adipic Acid -> AMP + PPi + Adipoyl Coenzyme A  (cytosol)
   Evidence: PMID 16103133
   MetaNetX MNXR95473 Closed in the default model.

365. Fatty Acid Beta Oxidation (C6Dc->C4Dc), Peroxisomal
   CoA + H2O + NAD+ + O2 + Adipoyl Coenzyme A -> acetyl-CoA + H+ + H2O2 + NADH + succinyl-CoA  (peroxisome)
   Genes: ACAA1 and EHHADH and HSD17B4 and ACOX1
   Evidence: PMID 15060085, 9827430

366. Production of Succinyl Carnitine
   L-carnitine + succinyl-CoA <-> CoA + Succinyl Carnitine  (peroxisome)
   Genes: CROT
   Evidence: PMID 15060085, 18264800, 20560540
   MetaNetX MNXR104616

367. Thioesterification of Succinyl Coenzyme A for Release into Cytosol
   H2O + succinyl-CoA -> CoA + H+ + succinate  (peroxisome)
   Genes: ACOT8 or ACOT4
   Evidence: PMID 15007068, 18538142, 16141203
   Rhea 11517, 11516; MetaNetX MNXR104617 Closed in the default model.

368. Formation of 3-Hydroxy-Adipoyl Coa, EC 1.3.3.6, 4.2.1.17
   H2O + O2 + Adipoyl Coenzyme A -> H2O2 + 3-Hydroxy-Adipoyl Coenzyme A  (peroxisome)
   Genes: (EHHADH and ACOX1) or (ECH1 and ACOX1)
   Evidence: PMID 2739576 Closed in the default model.

369. Formation of 3-Hydroxy-Adipate
   H2O + 3-Hydroxy-Adipoyl Coenzyme A -> CoA + H+ + 3-Hydroxy-Adipate  (peroxisome)
   Evidence: PMID 2739576 Closed in the default model.

370. Thioesterification of Suberyl Coenzyme A for Release into Cytosol
   H2O + Suberyl Coenzyme A -> CoA + H+ + Suberic Acid  (peroxisome)
   Genes: ACOT8
   Evidence: PMID 15007068, 18538142, 16141203
   MetaNetX MNXR104277

371. Transport of Suberic Acid into Cytosol (Diffusion)
   Suberic Acid [peroxisome] <-> Suberic Acid [cytosol]
   Evidence: PMID 20086080, 16829065, 19801636, 10446294
   MetaNetX MNXR104609

372. Activation of Suberic Acid for Formation of Suberyl Carnitine
   ATP + CoA + Suberic Acid -> AMP + PPi + Suberyl Coenzyme A  (cytosol)
   Evidence: PMID 16103133
   MetaNetX MNXR104610 Closed in the default model.

373. Production of Suberyl Carnitine
   L-carnitine + Suberyl Coenzyme A -> CoA + Suberyl Carnitine  (peroxisome)
   Genes: CROT
   Evidence: PMID 15060085, 18264800, 20560540
   MetaNetX MNXR96430 Closed in the default model.

374. Transport of Suberyl Carnitine into Cytosol
   Suberyl Carnitine [peroxisome] -> Suberyl Carnitine [cytosol]
   Genes: SLC25A20
   Evidence: PMID 18264800
   MetaNetX MNXR96431 Closed in the default model.

375. Formation of 3-Hydoxy-Suberyl Coa, EC 1.3.3.6, 4.2.1.17
   H2O + O2 + Suberyl Coenzyme A -> H2O2 + 3-Hydoxy-Suberyl Coenzyme A  (peroxisome)
   Genes: (EHHADH and ACOX1) or (ECH1 and ACOX1) Closed in the default model.

376. Formation of 3-Hydoxy-Suberic Acid
   H2O + 3-Hydoxy-Suberyl Coenzyme A -> CoA + H+ + 3-Hydoxy-Suberic Acid  (peroxisome) Closed in the default model.

377. Production of Sebacoyl Carnitine
   L-carnitine + Sebacoyl Coenzyme A -> CoA + Sebacoyl Carnitine  (peroxisome)
   Genes: CROT
   Evidence: PMID 15060085, 18264800, 20560540
   MetaNetX MNXR96375 Closed in the default model.

378. Transport of Sebacoyl Carnitine into Cytosol
   Sebacoyl Carnitine [peroxisome] -> Sebacoyl Carnitine [cytosol]
   Genes: SLC25A20
   Evidence: PMID 18264800
   MetaNetX MNXR96374 Closed in the default model.

379. Thioesterification of Sebacoylcoa for Release into Cytosol
   H2O + Sebacoyl Coenzyme A -> CoA + H+ + Sebacicacid  (peroxisome)
   Genes: ACOT8
   Evidence: PMID 15007068, 18538142, 16141203
   MetaNetX MNXR104307

380. Formation of 3-Hydroxy-Sebacoyl Coa, EC 1.3.3.6, 4.2.1.17
   H2O + O2 + Sebacoyl Coenzyme A -> H2O2 + 3-Hydroxy-Sebacoyl Coenzyme A  (peroxisome)
   Genes: (EHHADH and ACOX1) or (ECH1 and ACOX1)
   Evidence: PMID 8295400, 14708889, 1444166 Closed in the default model.

381. Formation of 3-Hydroxy-Sebacic Acid
   H2O + 3-Hydroxy-Sebacoyl Coenzyme A -> CoA + H+ + 3-Hydroxy-Sebacic Acid  (peroxisome)
   Evidence: PMID 8295400, 14708889, 1444166 Closed in the default model.

382. Production of Dodecanedioyl Carnitine
   L-carnitine + Dodecanedioyl Coenzyme A <-> CoA + Dodecanedioyl Carnitine  (peroxisome)
   Genes: CROT
   Evidence: PMID 15060085, 18264800, 20560540

383. Fatty Acid Beta Oxidation (C17->C15), Mitochondrial
   CoA + FAD + H2O + heptadecanoyl-CoA + NAD+ -> acetyl-CoA + FADH2 + H+ + NADH + pentadecanoyl-CoA  (mitochondria)
   Genes: ACADVL and HADHA and HADHB
   Evidence: PMID 18391478
   MetaNetX MNXR99311

384. Beta Oxidation of Long Chain Fatty Acid (Odd Chain), EC 1.3.99.3
   6 CoA + 6 FAD + 6 H2O + 6 NAD+ + pentadecanoyl-CoA -> 6 acetyl-CoA + 6 FADH2 + 6 H+ + 6 NADH + propanoyl-CoA  (mitochondria)
   Genes: ACADM or ACADS
   Evidence: PMID 2565344
   MetaNetX MNXR99291 Closed in the default model.

385. Fatty Acid Beta Oxidation (C15->C13), Mitochondrial
   CoA + FAD + H2O + NAD+ + pentadecanoyl-CoA -> acetyl-CoA + FADH2 + H+ + NADH + Tridecanoyl Coenzyme A  (mitochondria)
   Genes: ACADVL and HADHA and HADHB
   Evidence: PMID 18391478

386. Fatty Acid Beta Oxidation (C13->C11), Mitochondrial
   CoA + FAD + H2O + NAD+ + Tridecanoyl Coenzyme A -> acetyl-CoA + FADH2 + H+ + NADH + Undecanoyl Coenzyme A  (mitochondria)
   Genes: ACADVL and HADHA and HADHB
   Evidence: PMID 18391478

387. Fatty Acid Beta Oxidation (C11->C9), Mitochondrial
   CoA + FAD + H2O + NAD+ + Undecanoyl Coenzyme A -> acetyl-CoA + FADH2 + H+ + NADH + Nonanoyl Coenzyme A  (mitochondria)
   Genes: ACADM and ECHS1 and HADH and ACAA2
   Evidence: PMID 18391478

388. Fatty Acid Beta Oxidation (C9->C7), Mitochondrial
   CoA + FAD + H2O + NAD+ + Nonanoyl Coenzyme A -> acetyl-CoA + FADH2 + H+ + NADH + Heptanoyl Coenzyme A  (mitochondria)
   Genes: ACADM and ECHS1 and HADH and ACAA2
   Evidence: PMID 18391478

389. Fatty Acid Beta Oxidation (C7->C5), Mitochondrial
   CoA + FAD + H2O + NAD+ + Heptanoyl Coenzyme A -> acetyl-CoA + FADH2 + H+ + NADH + Pentanoyl Coenzyme A  (mitochondria)
   Genes: ACADM and ECHS1 and HADH and ACAA2
   Evidence: PMID 18391478

390. Fatty Acid Beta Oxidation (C5->C3), Mitochondrial
   CoA + FAD + H2O + NAD+ + Pentanoyl Coenzyme A -> acetyl-CoA + FADH2 + H+ + NADH + propanoyl-CoA  (mitochondria)
   Genes: ACADS and ECHS1 and HADH and ACAA2
   Evidence: PMID 10200137

391. Fatty Acid Beta Oxidation (C18:2->C16:2), Mitochondrial
   CoA + FAD + H2O + linoleoyl-CoA + NAD+ -> acetyl-CoA + FADH2 + H+ + NADH + 7,10-Hexadecadienoyl Coenzyme A  (mitochondria)
   Genes: ACADVL and HADHA and HADHB

392. Fatty Acid Beta Oxidation (C16:2->C14:2), Mitochondrial
   CoA + FAD + H2O + NAD+ + 7,10-Hexadecadienoyl Coenzyme A -> acetyl-CoA + FADH2 + H+ + NADH + 5,8-Tetradecadienoyl Coenzyme A  (mitochondria)
   Genes: ACADVL and HADHA and HADHB
   Evidence: PMID 20195903, 20490924, 17143551

393. Fatty Acid Beta Oxidation (C18:2->C18:2Oh), Mitochondrial
   FAD + H2O + linoleoyl-CoA -> FADH2 + 3-Hydroxyoctadecadienoyl Coenzyme A  (mitochondria)
   Genes: ACADVL and HADHA
   Evidence: PMID 9510849

394. Transport of 3-Hydroxyoctadecadienoyl Coenzyme A from Mitochondria into Cytosol
   3-Hydroxyoctadecadienoyl Coenzyme A [mitochondria] <-> 3-Hydroxyoctadecadienoyl Coenzyme A [cytosol]
   Genes: DBI
   Evidence: PMID 20511713, 11859412, 16908521, 8001684

395. Fatty Acid Beta Oxidation (C22:5->C22:6), Mitochondrial
   (4Z,7Z,10Z,13Z,16Z)-docosapentaenoyl-CoA + FAD -> FADH2 + 2,4,7,10,13,16-Docosahexenoyl Coenzyme A  (mitochondria)
   Genes: ACADVL
   Evidence: PMID 17374501

396. Fatty Acid Beta Oxidation (C22:6->C22:5), Mitochondrial
   H+ + NADPH + 2,4,7,10,13,16-Docosahexenoyl Coenzyme A -> NADP+ + 3,7,10,13,16-Docosapentenoyl Coenzyme A  (mitochondria)
   Genes: DECR1
   Evidence: PMID 7818482

397. Isomerization (C22:5), Mitochondrial
   3,7,10,13,16-Docosapentenoyl Coenzyme A -> 2,7,10,13,16-Docosapentenoyl Coenzyme A  (mitochondria)
   Genes: ECI1
   Evidence: PMID 15351645

398. Fatty Acid Beta Oxidation (C22:5->C20:4), Mitochondrial
   CoA + H2O + NAD+ + 2,7,10,13,16-Docosapentenoyl Coenzyme A -> acetyl-CoA + H+ + NADH + 5,8,11,14-Eicosatetraenoyl Coenzyme A  (mitochondria)
   Genes: HADHA and HADHB
   Evidence: PMID 20195903, 20490924, 17143551

399. Fatty Acid Beta Oxidation (C20:4->C18:4), Mitochondrial
   CoA + FAD + H2O + NAD+ + 5,8,11,14-Eicosatetraenoyl Coenzyme A -> acetyl-CoA + FADH2 + H+ + NADH + 3,6,9,12-Octadecatetraenoyl Coenzyme A  (mitochondria)
   Genes: ACADVL and HADHA and HADHB
   Evidence: PMID 20195903, 20490924, 17143551

400. Isomerization of (C18:4), Mitochondrial
   3,6,9,12-Octadecatetraenoyl Coenzyme A -> 2,6,9,12-Octadecatetraenoyl Coenzyme A  (mitochondria)
   Genes: ECI1
   Evidence: PMID 15351645

401. Fatty Acid Beta Oxidation (C18:4->C16:3), Mitochondrial
   CoA + H2O + NAD+ + 2,6,9,12-Octadecatetraenoyl Coenzyme A -> acetyl-CoA + H+ + NADH + 4,7,10-Hexadecatrienoyl Coenzyme A  (mitochondria)
   Genes: HADHA and HADHB
   Evidence: PMID 20195903, 20490924, 17143551

402. Fatty Acid Beta Oxidation (C22:6->C22:7), Mitochondrial
   (4Z,7Z,10Z,13Z,16Z,19Z)-docosahexaenoyl-CoA + FAD -> FADH2 + 2,4,7,10,13,16,19-Docosaheptenoyl Coenzyme A  (mitochondria)
   Genes: ACADVL
   Evidence: PMID 17374501

403. Fatty Acid Beta Oxidation (C22:7->C22:6), Mitochondrial
   H+ + NADPH + 2,4,7,10,13,16,19-Docosaheptenoyl Coenzyme A -> NADP+ + 3,7,10,13,16,19-Docosahexenoyl Coenzyme A  (mitochondria)
   Genes: DECR1
   Evidence: PMID 7818482

404. Isomerization (C22:6), Mitochondrial
   3,7,10,13,16,19-Docosahexenoyl Coenzyme A -> 2,7,10,13,16,19-Docosahexenoyl Coenzyme A  (mitochondria)
   Genes: ECI1
   Evidence: PMID 15351645

405. Fatty Acid Beta Oxidation (C22:6->C20:5), Mitochondrial
   CoA + H2O + NAD+ + 2,7,10,13,16,19-Docosahexenoyl Coenzyme A -> acetyl-CoA + H+ + NADH + 5,8,11,14,17-Eicosapentenoyl Coenzyme A  (mitochondria)
   Genes: ACADVL and HADHA and HADHB
   Evidence: PMID 20195903, 20490924, 17143551

406. Fatty Acid Beta Oxidation (C20:5->C18:5), Mitochondrial
   CoA + FAD + H2O + NAD+ + 5,8,11,14,17-Eicosapentenoyl Coenzyme A -> acetyl-CoA + FADH2 + H+ + NADH + 3,6,9,12,15-Octadecapentenoyl Coenzyme A  (mitochondria)
   Genes: ACADVL and HADHA and HADHB
   Evidence: PMID 20195903, 20490924, 17143551

407. Isomerization (C18:5), Mitochondrial
   3,6,9,12,15-Octadecapentenoyl Coenzyme A -> 2,6,9,12,15-Octadecapentenoyl Coenzyme A  (mitochondria)
   Genes: ECI1
   Evidence: PMID 15351645

408. Fatty Acid Beta Oxidation (C18:5->C16:4), Mitochondrial
   CoA + H2O + NAD+ + 2,6,9,12,15-Octadecapentenoyl Coenzyme A -> acetyl-CoA + H+ + NADH + 4,7,10,13-Hexadecatetraenoyl Coenzyme A  (mitochondria)
   Genes: ACADVL and HADHA and HADHB
   Evidence: PMID 20195903, 20490924, 17143551

409. Hydrolysis of 5, 8, 11, 14, 17-Eicosapentenoylcoa to 5, 8, 11, 14, 17-Eicosapentenoic Acid, EC 3.1.2.2
   H2O + 5,8,11,14,17-Eicosapentenoyl Coenzyme A -> CoA + H+ + 5,8,11,14,17-Eicosapentenoic Acid  (mitochondria)
   Genes: ACOT7 or ACOT8 or ACOT13 or ACOT2
   Evidence: PMID 11755680 Closed in the default model.

410. Fatty Acid Beta Oxidation (C24:1->C22:1), Peroxisomal
   (15Z)-tetracosenoyl-CoA + CoA + H2O + NAD+ + O2 -> acetyl-CoA + H+ + H2O2 + NADH + 13-Docosenoyl Coenzyme A  (peroxisome)
   Genes: ACAA1 and EHHADH and HSD17B4 and ACOX1
   Evidence: PMID 20626744

411. Fatty Acid Beta Oxidation (C22:1->C20:1), Peroxisomal
   CoA + H2O + NAD+ + O2 + 13-Docosenoyl Coenzyme A -> acetyl-CoA + H+ + H2O2 + NADH + 11-Eicosenoyl Coenzyme A  (peroxisome)
   Genes: ACAA1 and EHHADH and HSD17B4 and ACOX1
   Evidence: PMID 20626744

412. Fatty Acid Beta Xoidation (C20:1->C18:1), Peroxisomal
   CoA + H2O + NAD+ + O2 + 11-Eicosenoyl Coenzyme A -> acetyl-CoA + H+ + H2O2 + NADH + 9-Octadecenoyl Coenzyme A  (peroxisome)
   Genes: ACAA1 and EHHADH and HSD17B4 and ACOX1
   Evidence: PMID 20626744, 3821403

413. Fatty Acid Beta Xoidation (C18:1->C16:1), Peroxisomal
   CoA + H2O + NAD+ + O2 + 9-Octadecenoyl Coenzyme A -> acetyl-CoA + H+ + H2O2 + NADH + 7-Hexadecenoyl Coenzyme A  (peroxisome)
   Genes: ACAA1 and EHHADH and HSD17B4 and ACOX1
   Evidence: PMID 10709653, 11296696, 11330072, 16766224, 3821403

414. Fatty Acid Beta Xoidation (C16:1->C14:1), Peroxisomal
   CoA + H2O + NAD+ + O2 + 7-Hexadecenoyl Coenzyme A -> acetyl-CoA + H+ + H2O2 + NADH + 5-Tetradecenoyl Coenzyme A  (peroxisome)
   Genes: ACAA1 and EHHADH and HSD17B4 and ACOX1
   Evidence: PMID 10709653, 11296696, 11330072, 16766224

415. Fatty Acid Beta Xoidation (C14:1->C12:1), Peroxisomal
   CoA + H2O + NAD+ + O2 + 5-Tetradecenoyl Coenzyme A -> (3Z)-dodecenoyl-CoA + acetyl-CoA + H+ + H2O2 + NADH  (peroxisome)
   Genes: ACAA1 and EHHADH and HSD17B4 and ACOX1
   Evidence: PMID 10709653, 11296696, 11330072, 16766224

416. Fatty Acid Beta Oxidation (C5->C5Oh), Mitochondrial
   3-methylcrotonyl-CoA + H2O -> 3-Hydroxyisovaleryl Coenzyme A  (mitochondria)
   Evidence: PMID 8582058

417. Transport of 3-Hydroxyisovalerylcoa from Mitochondria into the Cytosol
   3-Hydroxyisovaleryl Coenzyme A [mitochondria] <-> 3-Hydroxyisovaleryl Coenzyme A [cytosol]
   Genes: DBI
   Evidence: PMID 20511713, 11859412, 16908521, 8001684

418. Fatty Acid Beta Oxidation Trans (C18:2->C16:2), Mitochondrial
   (6Z,9Z)-octadecadienoyl-CoA + CoA + FAD + H2O + NAD+ -> acetyl-CoA + FADH2 + H+ + NADH + Trans7,10-Hexadecadienoyl Coenzyme A  (mitochondria)
   Genes: ACADVL and HADHA and HADHB
   Evidence: PMID 20195903, 20490924, 17143551

419. Fatty Acid Beta Oxidation (C16:2->C16:2Oh), Mitochondrial
   FAD + H2O + Trans7,10-Hexadecadienoyl Coenzyme A -> FADH2 + 3-Hydroxy Trans7,10-Hexadecadienoyl Coenzyme A  (mitochondria)
   Genes: ACADVL and HADHA
   Evidence: PMID 21281499

420. Transport of 3-Hydroxy Trans7, 10-Hexadecadienoylcoa from Mitochondria into Cytosol
   3-Hydroxy Trans7,10-Hexadecadienoyl Coenzyme A [mitochondria] <-> 3-Hydroxy Trans7,10-Hexadecadienoyl Coenzyme A [cytosol]
   Genes: DBI
   Evidence: PMID 20511713, 11859412, 16908521, 8001684

421. Fatty Acid Beta Oxidation Trans (C16:2->C14:2), Mitochondrial
   CoA + FAD + H2O + NAD+ + Trans7,10-Hexadecadienoyl Coenzyme A -> acetyl-CoA + FADH2 + H+ + NADH + Trans5,8Tetradecadienoyl Coenzyme A  (mitochondria)
   Genes: ACADVL and HADHA and HADHB
   Evidence: PMID 20195903, 20490924, 17143551

422. Fatty Acid Beta Oxidation (C14:2->C14:2Oh), Mitochondrial
   FAD + H2O + Trans5,8Tetradecadienoyl Coenzyme A -> FADH2 + 3-Hydroxy Trans5,8Tetradecadienoyl Coenzyme A  (mitochondria)
   Genes: ACADVL and HADHA
   Evidence: PMID 21281499

423. Transport of 3-Hydroxytetradeca Dienoyl Coenzyme A from Mitochondria into Cytosol
   3-Hydroxy Trans5,8Tetradecadienoyl Coenzyme A [mitochondria] <-> 3-Hydroxy Trans5,8Tetradecadienoyl Coenzyme A [cytosol]
   Genes: DBI
   Evidence: PMID 20511713, 11859412, 16908521, 8001684

424. Fatty Acid Beta Oxidation Trans (C14:2->C12:2), Mitochondrial
   CoA + FAD + H2O + NAD+ + Trans5,8Tetradecadienoyl Coenzyme A -> acetyl-CoA + FADH2 + H+ + NADH + Trans3,6Dodecadienoyl Coenzyme A  (mitochondria)
   Genes: ACADVL and HADHA and HADHB
   Evidence: PMID 20195903, 20490924, 17143551

425. Isomerization Trans (C12:2), Mitochondrial
   Trans3,6Dodecadienoyl Coenzyme A -> Trans2,6Dodecadienoyl Coenzyme A  (mitochondria)
   Genes: ECI1
   Evidence: PMID 15351645

426. Fatty Acid Beta Oxidation Trans (C12:2->C10:1), Mitochondrial
   CoA + H2O + NAD+ + Trans2,6Dodecadienoyl Coenzyme A -> acetyl-CoA + H+ + NADH + Trans4Decenoyl Coenzyme A  (mitochondria)
   Genes: ECHS1 and HADH and ACAA2
   Evidence: PMID 20195903, 20490924, 17143551

427. Fatty Acid Beta Oxidation Trans (C10:1->C10:2), Mitochondrial
   FAD + Trans4Decenoyl Coenzyme A -> FADH2 + Cis2Trans4Decadienoyl Coenzyme A  (mitochondria)
   Genes: ACADM
   Evidence: PMID 15337167

428. Fatty Acid Beta Oxidation Trans (C10:2->C10:1), Mitochondrial
   H+ + NADPH + Cis2Trans4Decadienoyl Coenzyme A -> NADP+ + trans-3-decenoyl-CoA  (mitochondria)
   Genes: DECR1
   Evidence: PMID 7818482

429. Hydrolysis of Trans7, 10-Hexadecadienoylcoa to 7Z, 10Z-Hexadecadienoic Acid, EC 3.1.2.2
   H2O + Trans7,10-Hexadecadienoyl Coenzyme A -> CoA + H+ + 7Z,10Z-Hexadecadienoic Acid  (mitochondria)
   Genes: ACOT7 or ACOT8 or ACOT13 or ACOT2
   Evidence: PMID 11755680 Closed in the default model.

430. Transport of Glutaryl Coenzyme A from Mitochondria into Cytosol
   glutaryl-CoA [mitochondria] <-> glutaryl-CoA [cytosol]
   Genes: DBI
   Evidence: PMID 20511713, 11859412, 16908521, 8001684

431. Transport of Isovaleryl Coenzyme A from Mitochondria into Cytosol
   isovaleryl-CoA [mitochondria] -> isovaleryl-CoA [cytosol]
   Genes: DBI
   Evidence: PMID 20511713, 11859412, 16908521, 8001684
   MetaNetX MNXR100894

432. Uptake of Vaccenic Acid
   ATP [cytosol] + cis-vaccenic acid [extracellular] + CoA [cytosol] -> AMP [cytosol] + PPi [cytosol] + 11-Octadecenoyl Coenzyme A [cytosol]
   Genes: SLC27A5 or SLC27A6 or SLC27A1 or SLC27A2 or SLC27A3 or SLC27A4
   Evidence: PMID 16868315, 17901542, 16357361, 17495600
   MetaNetX MNXR102151 Closed in the default model.

433. Transport of 3-Hydroxy-Octadecenoyl Carnitine into Extra Cellular Space
   3-Hydroxy-Octadecenoyl Carnitine [cytosol] -> 3-Hydroxy-Octadecenoyl Carnitine [extracellular]
   Evidence: PMID 19720082 Closed in the default model.

434. Activation of Succinate
   ATP + CoA + succinate -> AMP + PPi + succinyl-CoA  (cytosol)
   Evidence: PMID 16103133 Closed in the default model.

435. Transport of Myristoyl Carnitine into Extra Cellular Space
   tetradecenoylcarnitine(5) [cytosol] -> tetradecenoylcarnitine(5) [extracellular]
   Evidence: PMID 19720082
   MetaNetX MNXR104751 Closed in the default model.

436. Transport of Tetradecenoyl Carnitine into Extra Cellular Space
   Tetradecenoyl Carnitine [cytosol] -> Tetradecenoyl Carnitine [extracellular]
   Evidence: PMID 19720082 Closed in the default model.

437. Acylcoa Hydrolase, Cis, Cis-11, 14-Eicosadienoyl Coenzyme A, EC 3.1.2.2
   (11Z,14Z)-eicosadienoyl-CoA + H2O -> CoA + H+ + Cis,Cis-11,14-Eicosadienoic Acid  (cytosol)

438. Acylcoa Hydrolase, Cytosolic, EC 3.1.2.2
   H2O + hexanoyl-CoA -> CoA + H+ + Hexanoate (N-C6:0)  (cytosol)
   MetaNetX MNXR99139 Closed in the default model.

439. Hydrolysis of Tetradecadienoyl Coenzyme A to Cis-5, 8-Tetradecadienoic Acid, EC 3.1.2.2
   H2O + Tetradecadienoyl Coenzyme A -> CoA + H+ + Cia-5,8, Tetradecadienoic Acid  (cytosol) Closed in the default model.

440. Hydrolysis of Fatty Acyl Coenzyme A (14:1)
   H2O + Tetradecenoyl Coenzyme A (N-C14:1) -> (9E)-tetradecenoic acid + CoA + H+  (cytosol)
   Genes: ACOT1 Closed in the default model.

441. Formation of Hexanoic Acid
   H2O + hexanoyl-CoA -> CoA + H+ + hexanoic acid  (cytosol)
   Evidence: PMID 8371066 Closed in the default model.

442. Formation of 5-Hydroxy-Hexanoate
   H+ + hexanoic acid + NADPH + O2 -> H2O + NADP+ + 5-Hydroxyhexanoic Acid  (cytosol)
   Evidence: PMID 8371066 Closed in the default model.

443. Formation of 7-Hydroxy-Octanoate
   H+ + NADPH + O2 + octanoic acid -> H2O + NADP+ + 7-Hydroxy-Octanoate  (cytosol)
   Evidence: PMID 8799296, 2094705 Closed in the default model.

444. Formation of Ethylmalonyl Coa
   butyryl-CoA + CO2 -> H+ + Ethylmalonyl Coenzyme A  (cytosol)
   Evidence: PMID 500826, 8283379, 22133302, 8725270 Closed in the default model.

445. Formation of Ethylmalonic Acid
   H2O + Ethylmalonyl Coenzyme A -> CoA + H+ + Ethylmalonic Acid  (cytosol)
   Evidence: PMID 500826, 8283379, 22133302, 8725270 Closed in the default model.

446. Formation of Methyl-Succinyl Coa, EC 1.1.1.27
   Ethylmalonyl Coenzyme A -> Methyl-Succinyl Coenzyme A  (cytosol)
   Evidence: PMID 8799296, 2094705 Closed in the default model.

447. Formation of Methyl-Succinate
   H2O + Methyl-Succinyl Coenzyme A -> CoA + H+ + Methyl-Succinate  (cytosol)
   Evidence: PMID 8799296, 2094705 Closed in the default model.

448. Dehydrogenation of Heptadecanoyl Coa, EC 1.3.8.8
   FAD + heptadecanoyl-CoA -> FADH2 + Trans-Delta-2-Heptadecanoyl Coenzyme A  (mitochondria)
   Genes: ACADL Closed in the default model.

449. Hydrolysis of Heptadecenoyl Coa, EC 3.1.2.2
   H2O + Trans-Delta-2-Heptadecanoyl Coenzyme A -> CoA + H+ + Trans-Delta-2-Heptadecanoic Acid  (mitochondria)
   Genes: ACOT7 or ACOT8 or ACOT13 or ACOT2
   Evidence: PMID 11755680 Closed in the default model.

450. Hydrolysis of Trans, Cis, Cis-2, 11, 14-Eicosatrienoyl Coenzyme A to Trans, Cis, Cis-2, 11, 14-Eicosatrienoic Acid, EC 3.1.2.2
   H2O + trans,cis,cis-2,11,14-eicosatrienoyl-CoA -> CoA + H+ + Trans,Cis,Cis-2,11,14-Eicosatrienoic Acid  (cytosol)
   Genes: ACOT7 or ACOT13 or ACOT11 or ACOT1
   Evidence: PMID 11755680 Closed in the default model.

451. Electron Transfer Flavoprotein
   FADH2 + Electron Transfer Flavoprotein Oxidized -> FAD + Electron Transfer Flavoprotein Reduced  (mitochondria)
   Genes: ETFB and ETFA
   Evidence: PMID 3170610, 7601336
   MetaNetX MNXR97965

452. Electron Transfer Flavoprotein-Ubiquinone Oxidoreductase, EC 1.5.5.1
   ubiquinone + Electron Transfer Flavoprotein Reduced -> ubiquinol + Electron Transfer Flavoprotein Oxidized  (mitochondria)
   Genes: ETFDH
   Evidence: PMID 10444348, 12049629
   MetaNetX MNXR97966

453. Peroxisomal Acyl Coenzyme A Thioesterase
   H2O + phytanoyl-CoA -> CoA + H+ + Phytanate  (peroxisome)
   Genes: ACOT2
   Evidence: PMID 10944470
   MetaNetX MNXR103328 Closed in the default model.

454. Fatty Acid Activation (C16Br), Peroxisomal
   ATP + CoA + Phytanate -> AMP + phytanoyl-CoA + PPi  (peroxisome)
   Genes: SLC27A2
   Evidence: PMID 11591435
   MetaNetX MNXR99186 Closed in the default model.

Boundary reactions, extracellular, both ways: Cis,Cis-11,14-Eicosadienoic Acid.

Subsystem: Fatty acid oxidation